Pentose phosphate pathway in an organism or community that the file does not name
Subsystem of ModelinRefCondition_f6p_c (bgoli/cbmpy-dev), a genome-scale metabolic model of an organism or community that the file does not name. It holds 12 reactions.
The model file names no subsystems; reactions are grouped by the subsystem or pathway that their identifiers have in BiGG, VMH, KEGG or MetaCyc, so a group may be only a fragment of its pathway.

1. beta-D-Glucose-6-phosphate_NADP+ 1-oxoreductase, EC 1.1.1.363, 1.1.1.49
   D-Glucose 6-phosphate + NADP+ → H+ + NADPH + 6-phospho-D-glucono-1,5-lactone  (cytosol)

2. 6-phosphogluconolactonase, EC 3.1.1.31
   H2O + 6-phospho-D-glucono-1,5-lactone → H+ + 6-Phospho-D-gluconate  (cytosol)

3. phosphogluconate dehydrogenase, EC 1.1.1.351, 1.1.1.44
   NADP+ + 6-Phospho-D-gluconate → CO2 + NADPH + D-Ribulose 5-phosphate  (cytosol)

4. ribose-5-phosphate isomerase, EC 5.3.1.6
   alpha-D-Ribose 5-phosphate ⇌ D-Ribulose 5-phosphate  (cytosol)

5. ribulose 5-phosphate 3-epimerase, EC 5.1.3.1
   D-Ribulose 5-phosphate ⇌ D-Xylulose 5-phosphate  (cytosol)

6. transketolase, EC 2.2.1.1
   alpha-D-Ribose 5-phosphate + D-Xylulose 5-phosphate ⇌ Glyceraldehyde 3-phosphate + Sedoheptulose 7-phosphate  (cytosol)

7. transaldolase, EC 2.2.1.2
   Glyceraldehyde 3-phosphate + Sedoheptulose 7-phosphate ⇌ D-Erythrose 4-phosphate + D-Fructose 6-phosphate  (cytosol)

8. Sedoheptulose 1,7-bisphosphate D-glyceraldehyde-3-phosphate-lyase, EC 4.1.2, 4.1.2.13
   Sedoheptulose 1,7-bisphosphate ⇌ D-Erythrose 4-phosphate + Dihydroxyacetone phosphate  (cytosol)

9. transketolase(2), EC 2.2.1.1
   D-Erythrose 4-phosphate + D-Xylulose 5-phosphate ⇌ Glyceraldehyde 3-phosphate + D-Fructose 6-phosphate  (cytosol)

10. phosphofructokinase (s7p), EC 2.7.1, 2.7.1.11
   ATP + Sedoheptulose 7-phosphate → ADP + H+ + Sedoheptulose 1,7-bisphosphate  (cytosol)

11. sedoheptulose-bisphosphatase, EC 3.1.3.11, 3.1.3.37
   H2O + Sedoheptulose 1,7-bisphosphate → Phosphate + Sedoheptulose 7-phosphate  (cytosol)

12. glucose 6-phosphate dehydrogenase
   D-Glucose 6-phosphate + NADP+ → H+ + NADPH + 6-phospho-D-glucono-1,5-lactone  (cytosol)